Tryptophan metabolism in Bacteroides sp 3 1 40A
Subsystem of AGORA2 Bacteroides sp 3 1 40A, a genome-scale metabolic model of Bacteroides sp 3 1 40A, version 2.01. It holds 9 reactions and 15 genes.

1. anthranilate synthase, EC 4.1.3.27
   chorismate + L-glutamine => anthranilate + L-glutamate + H+ + Pyruvate  (cytosol)
   Genes: 469593.3.3435_2.peg or 469593.3.3436_1.peg
   MetaNetX MNXR32743

2. anthranilate phosphoribosyltransferase, EC 2.4.2.18
   anthranilate + 5-Phospho-alpha-D-ribose 1-diphosphate => Diphosphate + N-(5-Phospho-D-ribosyl)anthranilate  (cytosol)
   Genes: 469593.3.3434_5.peg
   MetaNetX MNXR68365

3. phosphoribosylanthranilate isomerase, EC 5.3.1.24
   N-(5-Phospho-D-ribosyl)anthranilate <=> 1-(2-Carboxyphenylamino)-1-deoxy-D-ribulose 5-phosphate  (cytosol)
   Genes: 469593.3.3432_6.peg
   MetaNetX MNXR4422

4. indole-3-glycerol-phosphate synthase, EC 4.1.1.48
   1-(2-Carboxyphenylamino)-1-deoxy-D-ribulose 5-phosphate + H+ => C-(3-Indolyl)-glycerol 3-phosphate + CO2 + H2O  (cytosol)
   Genes: 469593.3.3433_9.peg
   MetaNetX MNXR3091

5. tryptophan synthase (indoleglycerol phosphate), EC 4.2.1.20
   C-(3-Indolyl)-glycerol 3-phosphate + L-serine => Glyceraldehyde 3-phosphate + H2O + L-tryptophan  (cytosol)
   Genes: 469593.3.2517_12.peg or 469593.3.3431_10.peg or 469593.3.3437_11.peg
   MetaNetX MNXR7565

6. tryptophan transaminase, EC 2.6.1.27
   2-Oxoglutarate + L-tryptophan <=> L-glutamate + Indolepyruvate  (cytosol)
   Genes: 469593.3.peg.93 or 469593.3.peg.2442

7. tryptophan synthase (indoleglycerol phosphate), EC 4.1.2.8, 4.2.1.20
   C-(3-Indolyl)-glycerol 3-phosphate => Glyceraldehyde 3-phosphate + Indole  (cytosol)
   Genes: 469593.3.peg.2517 or (469593.3.peg.3431 and 469593.3.peg.3437)

8. tryptophan synthase (indole), EC 4.2.1.122, 4.2.1.20
   Indole + L-serine => H2O + L-tryptophan  (cytosol)
   Genes: 469593.3.peg.2517 or (469593.3.peg.3431 and 469593.3.peg.3437)

9. anthranilate synthase 2, EC 4.1.3.27
   chorismate + Ammonium => anthranilate + H2O + H+ + Pyruvate  (cytosol)
   Genes: 469593.3.peg.3435 and 469593.3.peg.3436
   MetaNetX MNXR81688